One subsystem of TFA model of The Consensus Genome-Scale Metabolic Model of Yeast (SchubertP/DeleteriousGenes), a genome-scale metabolic model of Saccharomyces cerevisiae S288C: 15 reactions.

- dolichyl diphosphate => 10 pseudo metabolite for opportunity costs (1000 ATP equivalents) in the endoplasmic reticulum membrane. opportunity cost for for dolichol diphosphate accumulation for in case of ∆CAX4 (∆CWH8) mutant (YGR036C), no gene assigned.
- pseudo metabolite for opportunity costs (1000 ATP equivalents) [endoplasmic reticulum membrane] => pseudo metabolite for opportunity costs (1000 ATP equivalents) [cytoplasm]. transfer of OC dummy metabolite (erm => c), no gene assigned.
- pseudo metabolite for opportunity costs (1000 ATP equivalents) + 1000 ATP + 1000 H2O => 1000 ADP + 1000 H+ + 1000 phosphate in the cytoplasm. Total opportunity costs wrt 1000 ATP equivalents, no gene assigned.
- zymosterol => ergosterol + 0.5 pseudo metabolite for opportunity costs (1000 ATP equivalents) in the cytoplasm. Opportunity cost for substituting ergosterol, no gene assigned.
- ferroheme b => heme o + 10 pseudo metabolite for opportunity costs (1000 ATP equivalents) in the mitochondrion. Opportunity cost for substituting ergosterol, no gene assigned.
- pseudo metabolite for opportunity costs (1000 ATP equivalents) [mitochondrion] => pseudo metabolite for opportunity costs (1000 ATP equivalents) [cytoplasm]. transfer of OC dummy metabolite (m => c), no gene assigned.
- heme o => heme a + 50 pseudo metabolite for opportunity costs (1000 ATP equivalents) in the mitochondrion. Opportunity cost for substituting ergosterol, no gene assigned.
- G10526 => G00007 + pseudo metabolite for opportunity costs (1000 ATP equivalents) in the endoplasmic reticulum. Opportunity cost for substituting s_3996_er, no gene assigned.
- pseudo metabolite for opportunity costs (1000 ATP equivalents) [endoplasmic reticulum] => pseudo metabolite for opportunity costs (1000 ATP equivalents) [cytoplasm]. transfer of OC dummy metabolite (er => c), no gene assigned.
- G00007 => G10598 + pseudo metabolite for opportunity costs (1000 ATP equivalents) in the endoplasmic reticulum. Opportunity cost for substituting s_4001_er, no gene assigned.
- G10598 => G00008 + pseudo metabolite for opportunity costs (1000 ATP equivalents) in the endoplasmic reticulum. Opportunity cost for substituting s_3887_er, no gene assigned.
- G00009 => G00011 + pseudo metabolite for opportunity costs (1000 ATP equivalents) in the endoplasmic reticulum. Opportunity cost for substituting s_3774_er, no gene assigned.
- G10694 => G01813 + 10 pseudo metabolite for opportunity costs (1000 ATP equivalents) in the endoplasmic reticulum. Opportunity cost for substituting N-glycosylated protein, no gene assigned.
- GPI anchored protein (3 short chain FAs) => GPI anchored protein (1 short and 1 long chain FAs) + 20 pseudo metabolite for opportunity costs (1000 ATP equivalents) in the endoplasmic reticulum. Opportunity cost for substituting protGPIsl_er, no gene assigned.
- 6-[6-(2-aminoethylphosphoryl)-alpha-mannosyl-(1->6)-2-(2-aminoethylphosphoryl)-alpha-mannosyl-(1->6)-alpha-2-(2-aminoethylphosphoryl)mannosyl-(1->4)-alpha-glucosaminyl]-O-acyl-1-phosphatidyl-1D-myo-inositol => G00151 + 20 pseudo metabolite for opportunity costs (1000 ATP equivalents) in the endoplasmic reticulum. Opportunity cost for substituting GPI123PEtnM4, no gene assigned.

Subsystem: Opportunity cost